Organism: Morganella morganii subsp. morganii KT
Category: Metabolite Pathway / Metabolic
Propagated by homology from SMP0001060

Description
Phospholipids are membrane components in E. coli. The major phospholipids of E. coli are phosphatidylethanolamine, phosphatidylglycerol, and cardiolipin. All phospholipids contain sn-glycerol-3-phosphate esterified with fatty acids at the sn-1 and sn-2 positions. The reaction starts from a glycerone phosphate (dihydroxyacetone phosphate) produced in glycolysis. The glycerone phosphate is transformed into an sn-glycerol 3-phosphate (glycerol 3 phosphate) by NADPH-driven glycerol-3-phosphate dehydrogenase. sn-Glycerol 3-phosphate is transformed to a 1-acyl-sn-glycerol 3-phosphate (lysophosphatidic acid). This can be achieved by an sn-glycerol-3-phosphate acyltransferase that interacts either with a long-chain acyl-CoA or with an acyl-[acp]. The 1-acyl-sn-glycerol 3-phosphate is transformed into a 1,2-diacyl-sn-glycerol 3-phosphate (phosphatidic acid) through a 1-acylglycerol-3-phosphate O-acyltransferase. This compound is then converted into a CPD-diacylglycerol through a CTP phosphatidate cytididyltransferase. CPD-diacylglycerol can be transformed either into an L-1-phosphatidylserine or an L-1-phosphatidylglycerol-phosphate through a phosphatidylserine synthase or a phosphatidylglycerophosphate synthase, respectively. The L-1-phosphatidylserine transforms into L-1-phosphatidylethanolamine through a phosphatidylserine decarboxylase. On the other hand, L-1-phosphatidylglycerol-phosphate gets transformed into an L-1-phosphatidyl-glycerol through a phosphatidylglycerophosphatase. These 2 products combine to produce a cardiolipin and an ethanolamine. The L-1 phosphatidyl-glycerol can also interact with cardiolipin synthase resulting in a glycerol and a cardiolipin.

Pathway: Phospholipid Biosynthesis CL(14:0/18:1(9Z)/14:0/14:0) (SMP0655949)